Path2Models BMID000000141077: Galactose metabolism
Organism: Helicobacter bizzozeronii (strain CIII-1)
5 reactions and 4 genes.
The model assigns no subsystems; reactions are grouped by the KEGG pathway of their KEGG reaction, so a group may be only a fragment of its pathway. Arrows are two-way because the pipeline did not curate directions.

1. alpha-D-Glucose 1-phosphate 1,6-phosphomutase (MNXR34277_i), EC 5.4.2.10, 5.4.2.2, 5.4.2.5, 5.4.2.6, 5.4.2.8
   alpha-D-glucose 6-phosphate(2-) <=> alpha-D-glucose 1-phosphate(2-)  (intracellular)
   Genes: HBZC1_03230

2. UTP:alpha-D-glucose-1-phosphate uridylyltransferase (MNXR37123_i), EC 2.7.7.9
   H(+) + diphosphate(3-) + UDP-D-glucose(2-) <=> H(+) + UTP (3-) + alpha-D-glucose 1-phosphate(2-)  (intracellular)
   Genes: HBZC1_05170

3. ATP:alpha-D-glucose 6-phosphotransferase (MNXR14890_i), EC 2.7.1.1, 2.7.1.2
   H(+) + alpha-D-glucose 6-phosphate(2-) + ADP <=> ATP + alpha-D-glucose  (intracellular)
   Genes: HBZC1_13390

4. alpha-D-Glucose 6-phosphate phosphohydrolase (MNXR14892_i), EC 3.1.3.9
   H2O + alpha-D-glucose 6-phosphate(2-) <=> phosphate + alpha-D-glucose  (intracellular)
   Genes: HBZC1_13390

5. UDP-glucose 4-epimerase (MNXR55998_i), EC 5.1.3.2
   UDP-D-glucose(2-) <=> UDP-alpha-D-galactose  (intracellular)
   Genes: HBZC1_15580

Genes: HBZC1_03230, HBZC1_13390, HBZC1_05170, HBZC1_15580